One subsystem of filtered-Reactions.tbl (DriesClose/Validation-PaRMMoSaHN), a genome-scale metabolic model of an organism or community that the file does not name: 35 reactions and 10 genes.

1. Ethanol:NAD+ oxidoreductase, EC 1.1.1.1
   NAD + Ethanol ⇌ H+ + NADH + Acetaldehyde  (cytosol)
   Genes: OCPOBL_06535 or OCPOBL_08295 or OCPOBL_15640
   KEGG R00754; MetaNetX MNXR95725

2. Glycerol:NAD+ oxidoreductase, EC 1.1.1.1
   NAD + Glycerol ⇌ H+ + NADH + D-Glyceraldehyde  (cytosol)
   Genes: OCPOBL_02805 or OCPOBL_03470 or OCPOBL_06535 or OCPOBL_08295 or OCPOBL_15640
   KEGG R01036; MetaNetX MNXR95709

3. Retinol:NAD+ oxidoreductase, EC 1.1.1.1
   NAD + Retinol ⇌ H+ + NADH + Retinal  (cytosol)
   Genes: OCPOBL_06535 or OCPOBL_08295 or OCPOBL_15640
   KEGG R02124; MetaNetX MNXR103439

4. Tryptamine:oxygen oxidoreductase(deaminating)(flavin-containing), EC 1.4.3.4, 1.4.3.9
   H2O + O2 + Tryptamine → H2O2 + NH3 + Indoleacetaldehyde  (cytosol)
   Genes: OCPOBL_01345 or OCPOBL_01800 or OCPOBL_01850 or OCPOBL_01920
   KEGG R02173; MetaNetX MNXR104952

5. Propane-1,3-diol:NAD+ 1-oxidoreductase, EC 1.1.1.1
   H+ + NADH + Propanal ⇌ NAD + Optal  (cytosol)
   Genes: OCPOBL_06535 or OCPOBL_08295 or OCPOBL_10960 or OCPOBL_15640
   KEGG R02377; MetaNetX MNXR95727

6. Tyramine:oxygen oxidoreductase(deaminating)(flavin-containing), EC 1.4.3.4, 1.4.3.9
   H2O + O2 + Tyramine → H2O2 + NH3 + 4-Hydroxyphenylacetaldehyde  (cytosol)
   Genes: OCPOBL_01345 or OCPOBL_01800 or OCPOBL_01850 or OCPOBL_01920
   KEGG R02382; MetaNetX MNXR104996

7. 4-Hydroxyphenylethanol:NAD+ oxidoreductase, EC 1.1.1.1
   NAD + Tyrosol ⇌ H+ + NADH + 4-Hydroxyphenylacetaldehyde  (cytosol)
   Genes: OCPOBL_06535 or OCPOBL_08295 or OCPOBL_15640
   KEGG R04304; MetaNetX MNXR108795

8. Aminoacetone:oxygen oxidoreductase(deaminating)(flavin-containing), EC 1.4.3.4, 1.4.3.9
   H2O + O2 + Aminoacetone → H2O2 + NH3 + 2-Oxopropanal  (cytosol)
   Genes: OCPOBL_01345 or OCPOBL_01800 or OCPOBL_01850 or OCPOBL_01920
   KEGG R02529; MetaNetX MNXR95149

9. 4-[(1R)-2-Amino-1-hydroxyethyl]-1,2-benzenediol:oxygen oxidoreductase(deaminating)(flavin-containing), EC 1.4.3.4, 1.4.3.9
   H2O + O2 + Arterenol → H2O2 + NH3 + 3,4-Dihydroxymandelaldehyde  (cytosol)
   Genes: OCPOBL_01345 or OCPOBL_01800 or OCPOBL_01850 or OCPOBL_01920
   KEGG R02532; MetaNetX MNXR94988

10. 3,4-Dihydroxyphenylethyleneglycol:NAD+ oxidoreductase, EC 1.1.1.1
   NAD + 3,4-Dihydroxyphenylethyleneglycol ⇌ H+ + NADH + 3,4-Dihydroxymandelaldehyde  (cytosol)
   Genes: OCPOBL_06535 or OCPOBL_08295 or OCPOBL_15640
   KEGG R04880; MetaNetX MNXR94833

11. Phenylethylalcohol:NAD+ oxidoreductase, EC 1.1.1.1
   NAD + 2-phenylethanol ⇌ H+ + NADH + alpha-Tolualdehyde  (cytosol)
   Genes: OCPOBL_06535 or OCPOBL_08295 or OCPOBL_15640
   KEGG R02611; MetaNetX MNXR95722

12. Phenethylamine:oxygen oxidoreductase (deaminating), EC 1.4.3.4, 1.4.3.9
   H2O + O2 + Phenethylamine → H2O2 + NH3 + alpha-Tolualdehyde  (cytosol)
   Genes: OCPOBL_01345 or OCPOBL_01800 or OCPOBL_01850 or OCPOBL_01920
   KEGG R02613; MetaNetX MNXR102461

13. 5-Hydroxytryptamine:oxygen oxidoreductase(deaminating)(flavin-containing), EC 1.4.3.4, 1.4.3.9
   H2O + O2 + Serotonin → H2O2 + NH3 + 5-Hydroxyindoleacetaldehyde  (cytosol)
   Genes: OCPOBL_01345 or OCPOBL_01800 or OCPOBL_01850 or OCPOBL_01920
   KEGG R02908; MetaNetX MNXR95082

14. 4-[(1R)-1-Hydroxy-2-(methylamino)ethyl]-1,2-benzenediol:oxygen oxidoreductase(deaminating)(flavin-containing), EC 1.4.3.4, 1.4.3.9
   H2O + O2 + L-Adrenaline → H2O2 + 3,4-Dihydroxymandelaldehyde + Methanamine  (cytosol)
   Genes: OCPOBL_01345 or OCPOBL_01800 or OCPOBL_01850 or OCPOBL_01920
   KEGG R02919; MetaNetX MNXR107825

15. N-Acetylputrescine:oxygen oxidoreductase(deaminating)(flavin-containing), EC 1.4.3.4, 1.4.3.9
   H2O + O2 + N-Acetylputrescine → H2O2 + NH3 + N4-Acetylaminobutanal  (cytosol)
   Genes: OCPOBL_01345 or OCPOBL_01800 or OCPOBL_01850 or OCPOBL_01920
   KEGG R04025; MetaNetX MNXR95900

16. 4-(2-Aminoethyl)-1,2-benzenediol:oxygen oxidoreductase(deaminating)(flavin-containing), EC 1.4.3.4, 1.4.3.9
   H2O + O2 + Dopamine → H2O2 + NH3 + Protocatechuatealdehyde  (cytosol)
   Genes: OCPOBL_01345 or OCPOBL_01800 or OCPOBL_01850 or OCPOBL_01920
   KEGG R04300; MetaNetX MNXR94989

17. N-Methylhistamine:oxygen oxidoreductase (deaminating) (copper-containing), EC 1.4.3.4, 1.4.3.9
   H2O + O2 + 3-Methylhistamine → H2O2 + NH3 + Methylimidazoleacetaldehyde  (cytosol)
   Genes: OCPOBL_01345 or OCPOBL_01800 or OCPOBL_01850 or OCPOBL_01920
   KEGG R04674; MetaNetX MNXR109037

18. rxn03282, EC 1.1.1.1
   NAD + 5beta-Cholestane-3alpha,7alpha,26-triol ⇌ H+ + NADH + 3alpha,7alpha-Dihydroxy-5beta-cholestan-26-al  (cytosol)
   Genes: OCPOBL_06535 or OCPOBL_08295 or OCPOBL_15640
   KEGG R04805; MetaNetX MNXR109129

19. 3-Methoxytyramine:oxygen oxidoreductase (deaminating) (copper-containing), EC 1.4.3.4, 1.4.3.9
   H2O + O2 + 3-Methoxytyramine → H2O2 + NH3 + 3-Methoxy-4-hydroxyphenylacetaldehyde  (cytosol)
   Genes: OCPOBL_01345 or OCPOBL_01800 or OCPOBL_01850 or OCPOBL_01920
   KEGG R04890; MetaNetX MNXR94931

20. L-Normetanephrine:oxygen oxidoreductase (deaminating) (copper-containing), EC 1.4.3.4, 1.4.3.9
   H2O + O2 + L-Normetanephrine → H2O2 + NH3 + 3-Methoxy-4-hydroxyphenylglycolaldehyde  (cytosol)
   Genes: OCPOBL_01345 or OCPOBL_01800 or OCPOBL_01850 or OCPOBL_01920
   KEGG R04893; MetaNetX MNXR109198

21. L-Metanephrine:oxygen oxidoreductase (deaminating) (flavin-containing), EC 1.4.3.4, 1.4.3.9
   H2O + O2 + L-Metanephrine → H2O2 + Methanamine + 3-Methoxy-4-hydroxyphenylglycolaldehyde  (cytosol)
   Genes: OCPOBL_01345 or OCPOBL_01800 or OCPOBL_01850 or OCPOBL_01920
   KEGG R04894; MetaNetX MNXR109199

22. 3-Hydroxykynurenamine:oxygen oxidoreductase(deaminating)(flavin-containing), EC 1.4.3.4, 1.4.3.9
   O2 + 3-Hydroxykynurenamine → H2O2 + NH3 + Quinoline-4,8-diol  (cytosol)
   Genes: OCPOBL_01345 or OCPOBL_01800 or OCPOBL_01850 or OCPOBL_01920
   KEGG R04907; MetaNetX MNXR94907

23. 5-Hydroxykynurenamine:oxygen oxidoreductase(deaminating)(flavin-containing), EC 1.4.3.4, 1.4.3.9
   O2 + 5-Hydroxykynurenamine → H2O2 + NH3 + Quinoline-4,6-diol  (cytosol)
   Genes: OCPOBL_01345 or OCPOBL_01800 or OCPOBL_01850 or OCPOBL_01920

24. 3-Methylbutanol:NAD(P) oxidoreductase, EC 1.1.1.1
   NAD + Isoamyl alcohol ⇌ H+ + NADH + 3-Methylbutanal  (cytosol)
   Genes: OCPOBL_06535 or OCPOBL_08295 or OCPOBL_15640
   MetaNetX MNXR95720

25. 1-hydroxymethylnaphthalene:NAD+ oxidoreductase, EC 1.1.1.1
   NAD + 1-Naphthalenemethanol ⇌ H+ + NADH + 1-Naphthaldehyde  (cytosol)
   Genes: OCPOBL_06535 or OCPOBL_08295 or OCPOBL_15640
   KEGG R06917; MetaNetX MNXR110642

26. (2-naphthyl)methanol:NAD+ oxidoreductase, EC 1.1.1.1
   NAD + (2-Naphthyl)methanol ⇌ H+ + NADH + 2-Naphthaldehyde  (cytosol)
   Genes: OCPOBL_06535 or OCPOBL_08295 or OCPOBL_15640
   KEGG R06927; MetaNetX MNXR110652

27. Trichloroethanol:NAD+ oxidoreductase, EC 1.1.1.1
   H+ + NADH + Chloral hydrate → H2O + NAD + Trichloroethanol  (cytosol)
   Genes: OCPOBL_06535 or OCPOBL_08295 or OCPOBL_15640
   KEGG R07105; MetaNetX MNXR110813

28. alcophosphamide:NAD+ oxidoreductase, EC 1.1.1.1
   H+ + NADH + Aldophosphamide ⇌ NAD + Alcophosphamide  (cytosol)
   Genes: OCPOBL_06535 or OCPOBL_08295 or OCPOBL_15640
   KEGG R08281; MetaNetX MNXR111836

29. 2-phenyl-1,3-propanediol monocarbamate:NAD+ oxidoreductase, EC 1.1.1.1
   NAD + 2-Phenyl-1,3-propanediol monocarbamate ⇌ H+ + NADH + 3-Carbamoyl-2-phenylpropionaldehyde  (cytosol)
   Genes: OCPOBL_06535 or OCPOBL_08295 or OCPOBL_15640
   KEGG R08306; MetaNetX MNXR111858

30. 4-hydroxy-5-phenyltetrahydro-1,3-oxazin-2-one:NAD+ oxidoreductase, EC 1.1.1.1
   NAD + 4-Hydroxy-5-phenyltetrahydro-1,3-oxazin-2-one ⇌ H+ + NADH + 5-Phenyl-1,3-oxazinane-2,4-dione  (cytosol)
   Genes: OCPOBL_06535 or OCPOBL_08295 or OCPOBL_15640
   KEGG R08310; MetaNetX MNXR111862

31. didemethylcitalopram:oxygen oxidoreductase(deaminating)(flavin-containing), EC 1.4.3.4, 1.4.3.9
   H2O + O2 + Didemethylcitalopram → H2O2 + NH3 + Citalopram aldehyde  (cytosol)
   Genes: OCPOBL_01345 or OCPOBL_01800 or OCPOBL_01850 or OCPOBL_01920
   KEGG R08348; MetaNetX MNXR97217

32. Citalopram:oxygen oxidoreductase(deaminating)(flavin-containing), EC 1.4.3.4, 1.4.3.9
   H2O + O2 + Citalopram → H2O2 + Citalopram aldehyde + (CH3)2NH  (cytosol)
   Genes: OCPOBL_01345 or OCPOBL_01800 or OCPOBL_01850 or OCPOBL_01920
   KEGG R08346; MetaNetX MNXR111897

33. Demethylcitalopram:oxygen oxidoreductase(deaminating)(flavin-containing), EC 1.4.3.4, 1.4.3.9
   H2O + O2 + Demethylcitalopram → H2O2 + Methanamine + Citalopram aldehyde  (cytosol)
   Genes: OCPOBL_01345 or OCPOBL_01800 or OCPOBL_01850 or OCPOBL_01920
   KEGG R08347; MetaNetX MNXR111898

34. trans-3-Chloro-2-propene-1-ol:NAD+ oxidoreductase, EC 1.1.1.1
   NAD + trans-3-Chloro-2-propene-1-ol ⇌ H+ + NADH + 3-Chloroallyl aldehyde  (cytosol)
   Genes: OCPOBL_06535 or OCPOBL_08295 or OCPOBL_15640
   KEGG R05233; MetaNetX MNXR109409

35. cis-3-Chloro-2-propene-1-ol:NAD+ oxidoreductase, EC 1.1.1.1
   NAD + cis-3-Chloro-2-propene-1-ol ⇌ H+ + NADH + cis-3-Chloroallyl aldehyde  (cytosol)
   Genes: OCPOBL_06535 or OCPOBL_08295 or OCPOBL_15640
   KEGG R05234; MetaNetX MNXR109410

Subsystem: salidroside biosynthesis